One subsystem of Path2Models BMID000000141809, a genome-scale metabolic model of Pseudoalteromonas haloplanktis (strain TAC 125): 26 reactions and 26 genes.
The model assigns no subsystems; reactions are grouped by the KEGG pathway of their KEGG reaction, so a group may be only a fragment of its pathway. Arrows are two-way because the pipeline did not curate directions.

1. dihydrofolate:NAD+ oxidoreductase, EC 1.5.1.3
   H(+) + NADH(2-) + folate <-> dihydrofolate(2-) + NAD(+)  (intracellular)
   Genes: PSHAa2653
   KEGG R02235

2. 5,6,7,8-tetrahydrofolate:NAD+ oxidoreductase, EC 1.5.1.3
   H(+) + NADH(2-) + dihydrofolate(2-) <-> (6S)-5,6,7,8-tetrahydrofolate + NAD(+)  (intracellular)
   Genes: PSHAa0074 or PSHAa2653
   KEGG R00936

3. 5,6,7,8-tetrahydrofolate:NAD+ oxidoreductase, EC 1.5.1.3
   2 H(+) + 2 NADH(2-) + folate <-> (6S)-5,6,7,8-tetrahydrofolate + 2 NAD(+)  (intracellular)
   Genes: PSHAa2653
   KEGG R00937

4. 5,6,7,8-tetrahydrofolate:NADP+ oxidoreductase, EC 1.5.1.3
   H(+) + dihydrofolate(2-) + NADPH <-> NADP(+) + (6S)-5,6,7,8-tetrahydrofolate  (intracellular)
   Genes: PSHAa0074 or PSHAa2653 or MetaCyc_GJIU_2708_MONOMER
   KEGG R00939

5. dihydrofolate:NADP+ oxidoreductase, EC 1.5.1.3
   H(+) + NADPH + folate <-> dihydrofolate(2-) + NADP(+)  (intracellular)
   Genes: PSHAa2653
   KEGG R02236

6. 7,8-dihydropteroate:L-glutamate ligase (ADP-forming), EC 6.3.2.12, 6.3.2.17
   H(+) + dihydrofolate(2-) + ADP + phosphate <-> ATP + L-glutamate + 7,8-dihydropteroate  (intracellular)
   Genes: PSHAa2073 or MetaCyc_GJIU_2130_MONOMER
   KEGG R02237

7. 2-amino-4-hydroxy-6-hydroxymethyl-7,8-dihydropteridine-diphosphate:4-aminobenzoate 2-amino-4-hydroxydihydropteridine-6-methenyltransferase, EC 2.5.1.15
   2-Amino-4-hydroxy-6-hydroxymethyl-7,8-dihydropteridine diphosphate + 4-aminobenzoate <-> diphosphate(3-) + 7,8-dihydropteroate  (intracellular)
   Genes: PSHAa0871 or MetaCyc_GJIU_879_MONOMER
   KEGG R03067

8. 2-amino-4-hydroxy-6-hydroxymethyl-7,8-dihydropteridine:4-aminobenzoate 2-amino-4-hydroxydihydropteridine-6-methenyltransferase, EC 2.5.1.15
   H2O + 7,8-dihydropteroate <-> 4-aminobenzoate + 2-amino-6-(hydroxymethyl)-7,8-dihydropteridin-4-ol  (intracellular)
   Genes: PSHAa0871
   KEGG R03066

9. ATP:2-amino-4-hydroxy-6-hydroxymethyl-7,8-dihydropteridine 6'-pyrophosphotransferase, EC 2.7.6.3
   H(+) + 2-Amino-4-hydroxy-6-hydroxymethyl-7,8-dihydropteridine diphosphate + AMP <-> ATP + 2-amino-6-(hydroxymethyl)-7,8-dihydropteridin-4-ol  (intracellular)
   Genes: PSHAa0603 or PSHAa2301 or MetaCyc_GJIU_614_MONOMER
   KEGG R03503

10. 2-amino-4-hydroxy-6-(D-erythro-1,2,3-trihydroxypropyl)-7,8-dihydropteridine glycolaldehyde-lyase, EC 4.1.2.25
   7,8-dihydroneopterin <-> glycolaldehyde + 2-amino-6-(hydroxymethyl)-7,8-dihydropteridin-4-ol  (intracellular)
   Genes: PSHAa2302 or MetaCyc_GJIU_74_MONOMER or MetaCyc_GJIU_2359_MONOMER
   KEGG R03504

11. 4-amino-4-deoxychorismate pyruvate-lyase, EC 4.1.3.38
   H(+) + pyruvate + 4-aminobenzoate <-> 4-amino-4-deoxychorismate(1-)  (intracellular)
   Genes: PSHAa1805
   KEGG R05553

12. chorismate:L-glutamine aminotransferase, EC 2.6.1.85
   chorismate(2-) + L-glutamine zwitterion <-> 4-amino-4-deoxychorismate(1-) + L-glutamate  (intracellular)
   Genes: PSHAa0192 or PSHAa1165
   KEGG R01716

13. Tetrahydrofolyl-[Glu](n):L-glutamate gamma-ligase (ADP-forming), EC 6.3.2.17
   Tetrahydrofolyl-[Glu](n) + ATP + L-glutamate <-> Tetrahydrofolyl-[Glu](n) + ADP + phosphate  (intracellular)
   Genes: PSHAa2073
   KEGG R04241

14. Tetrahydrofolate:L-glutamate gamma-ligase (ADP-forming), EC 6.3.2.17
   ATP + (6S)-5,6,7,8-tetrahydrofolate + L-glutamate <-> a tetrahydrofolate-glutamate + ADP + phosphate  (intracellular)
   Genes: PSHAa2073
   KEGG R00942

15. R04638, EC 3.6.1.-, 3.6.1.n4
   H2O + 7,8-dihydroneopterin 3'-triphosphate(4-) <-> H(+) + diphosphate(3-) + 7,8-dihydroneopterin 3'-phosphate(2-)  (intracellular)
   KEGG R04638

16. R04621, EC 3.6.1.-
   phosphate + 7,8-dihydroneopterin <-> 7,8-dihydroneopterin 3'-phosphate(2-) + H2O  (intracellular)
   KEGG R04621

17. 5,6,7,8-tetrahydrofolate:NADP+ oxidoreductase, EC 1.5.1.3
   2 H(+) + 2 NADPH + folate <-> 2 NADP(+) + (6S)-5,6,7,8-tetrahydrofolate  (intracellular)
   Genes: PSHAa2653
   KEGG R00940

18. 7-aminomethyl-7-carbaguanine:NADP+ oxidoreductase, EC 1.7.1.13
   3 H(+) + 7-cyano-7-deazaguanine + 2 NADPH <-> 7-ammoniomethyl-7-deazaguanine + 2 NADP(+)  (intracellular)
   Genes: PSHAa1980 or MetaCyc_GJIU_2032_MONOMER
   KEGG R07605

19. 2-Amino-4-hydroxy-6-(erythro-1,2,3-trihydroxypropyl) dihydropteridine triphosphate hydrolase, EC 3.5.4.16
   H(+) + H2O + 7,8-dihydroneopterin 3'-triphosphate(4-) <-> 2,5-Diamino-6-(5'-triphosphoryl-3',4'-trihydroxy-2'-oxopentyl)- amino-4-oxopyrimidine  (intracellular)
   Genes: PSHAa0073
   KEGG R04639

20. 2,5-Diaminopyrimidine nucleoside triphosphate mutase, EC 3.5.4.16
   H(+) + triaminopyrimidine triphosphate <-> 2,5-Diamino-6-(5'-triphosphoryl-3',4'-trihydroxy-2'-oxopentyl)- amino-4-oxopyrimidine  (intracellular)
   Genes: PSHAa0073
   KEGG R05048

21. GTP 8,9-hydrolase, EC 3.5.4.16
   H(+) + H2O + GTP <-> Formamidopyrimidine nucleoside triphosphate  (intracellular)
   Genes: PSHAa0073
   KEGG R00428

22. formamidopyrimidine nucleoside triphosphate amidohydrolase, EC 3.5.4.16
   H2O + Formamidopyrimidine nucleoside triphosphate <-> 2 H(+) + formate + triaminopyrimidine triphosphate  (intracellular)
   Genes: PSHAa0073
   KEGG R05046

23. 2-Amino-4-hydroxy-6-(erythro-1,2,3-trihydroxypropyl) dihydropteridine triphosphate phosphohydrolase (alkaline optimum), EC 3.1.3.1
   3 H2O + 7,8-dihydroneopterin 3'-triphosphate(4-) <-> 2 H(+) + 3 phosphate + 7,8-dihydroneopterin  (intracellular)
   Genes: PSHAa1860 or PSHAa2976 or PSHAa2977 or PSHAb0500
   KEGG R04620

24. 7-carboxy-7-carbaguanine:ammonia ligase (ADP-forming), EC 6.3.4.20
   H(+) + H2O + 7-cyano-7-deazaguanine + ADP + phosphate <-> NH4(+) + ATP + 7-carboxy-7-deazaguanine  (intracellular)
   Genes: PSHAa1116 or MetaCyc_GJIU_1150_MONOMER
   KEGG R09978

25. 6-carboxy-5,6,7,8-tetrahydropterin ammonia-lyase, EC 4.3.99.3
   H(+) + 6-carboxy-5,6,7,8-tetrahydropterin <-> NH4(+) + 7-carboxy-7-deazaguanine  (intracellular)
   Genes: PSHAa1117 or MetaCyc_GJIU_1150_MONOMER
   KEGG R10002

26. 7,8-dihydroneopterin 3'-triphosphate acetaldehyde-lyase (6-carboxy-5,6,7,8-tetrahydropterin and triphosphate-forming), EC 4.1.2.50
   H(+) + H2O + 7,8-dihydroneopterin 3'-triphosphate(4-) <-> 2 H(+) + 6-carboxy-5,6,7,8-tetrahydropterin + triphosphate(4-) + acetaldehyde  (intracellular)
   KEGG R09959

Genes: PSHAa0074, PSHAa2653, MetaCyc_GJIU_2708_MONOMER, PSHAa0192, PSHAa1165, PSHAa1805, PSHAa2073, MetaCyc_GJIU_2130_MONOMER, PSHAa0871, MetaCyc_GJIU_879_MONOMER, PSHAa0603, PSHAa2301, MetaCyc_GJIU_614_MONOMER, PSHAa2302, MetaCyc_GJIU_74_MONOMER, MetaCyc_GJIU_2359_MONOMER, PSHAa0073, PSHAa1860, PSHAa2976, PSHAa2977, PSHAb0500, PSHAa1117, MetaCyc_GJIU_1150_MONOMER, PSHAa1116, PSHAa1980, MetaCyc_GJIU_2032_MONOMER

Subsystem: Folate biosynthesis